KBase model GCF_001750165.1: genome-scale metabolic model of Pseudoalteromonas luteoviolacea

The model has 1125 reactions, 1047 metabolites and 801 genes. Metabolites by compartment: cytosol 1007, extracellular space 40.
The model file names no subsystems; reactions are grouped by the subsystem or pathway that their identifiers have in BiGG, VMH, KEGG or MetaCyc, so a group may be only a fragment of its pathway.

Subsystems (reactions, genes):
- Reactions with no subsystem: 209, 236
- Glycerophospholipid metabolism: 96, 16
- Purine metabolism: 61, 45
- Pyrimidine metabolism: 58, 40
- Exchange and demand reactions: 43, 0
- Arginine and proline metabolism: 29, 29
- Fatty acid biosynthesis: 29, 34
- Porphyrin and chlorophyll metabolism: 27, 22
- Transport: 27, 33
- Cysteine and methionine metabolism: 24, 27
- Valine, leucine and isoleucine degradation: 23, 19
- Glycolysis / Gluconeogenesis: 22, 29
- Glycine, serine and threonine metabolism: 22, 29
- Phenylalanine, tyrosine and tryptophan biosynthesis: 19, 16
- Fatty acid elongation: 18, 7
- Lipopolysaccharide biosynthesis: 18, 11
- Alanine, aspartate and glutamate metabolism: 16, 26
- Histidine metabolism: 15, 14
- Ubiquinone and other terpenoid-quinone biosynthesis: 14, 18
- Pentose phosphate pathway: 14, 15
- Folate biosynthesis: 13, 24
- Nicotinate and nicotinamide metabolism: 13, 12
- Citrate cycle (TCA cycle): 12, 12
- Terpenoid backbone biosynthesis: 12, 8
- Amino sugar and nucleotide sugar metabolism: 12, 16
- Pantothenate and CoA biosynthesis: 11, 9
- Glyoxylate and dicarboxylate metabolism: 10, 12
- Propanoate metabolism: 10, 9
- Pyruvate metabolism: 10, 12
- Lipopolysaccharide Biosynthesis / Recycling: 10, 0
- Vitamin B6 metabolism: 9, 10
- Riboflavin metabolism: 9, 7
- Transport, Inner Membrane: 9, 11
- Valine, leucine and isoleucine biosynthesis: 9, 7
- Lysine biosynthesis: 9, 10
- Starch and sucrose metabolism: 8, 7
- Peptidoglycan biosynthesis: 7, 4
- Streptomycin biosynthesis: 7, 10
- Fatty Acid Degradation: 7, 10
- Glutathione metabolism: 6, 16
- Phenylalanine metabolism: 6, 10
- Thiamine metabolism: 6, 5
- One carbon pool by folate: 6, 5
- Cofactor and Prosthetic Group Biosynthesis: 5, 7
- beta-Alanine metabolism: 5, 7
- Oxidative Phosphorylation: 4, 14
- Fructose and mannose metabolism: 4, 4
- Sulfur metabolism: 4, 5
- Methane metabolism: 3, 3
- Tryptophan metabolism: 3, 5
- Transport, extracellular: 3, 2
- Transport, Vacuolar: 3, 5
- Inositol phosphate metabolism: 3, 2
- Inorganic Ion Transport and Metabolism: 3, 9
- superpathway of chorismate metabolism: 3, 3
- Lysine degradation: 3, 5
- Nitrogen metabolism: 3, 2
- D-Glutamine and D-glutamate metabolism: 3, 3
- Naphthalene degradation: 3, 1
- Biotin metabolism: 3, 4
- Cysteine Metabolism: 2, 4
- Lipid A-core biosynthesis (E. coli K-12): 2, 1
- Taurine and hypotaurine metabolism: 2, 2
- Carbon fixation in photosynthetic organisms: 2, 4
- Aminobenzoate degradation: 2, 14
- Pentose and glucuronate interconversions: 2, 2
- Galactose metabolism: 2, 5
- Citric Acid Cycle: 2, 5
- adenosylcobalamin biosynthesis II (aerobic): 2, 1
- D-Alanine metabolism: 2, 1
- Synthesis and degradation of ketone bodies: 2, 3
- long-chain fatty acid activation: 2, 13
- Glycerolipid metabolism: 2, 4
- Biosynthesis of siderophore group nonribosomal peptides: 1, 2
- superpathway of (Kdo)2-lipid A biosynthesis: 1, 1
- (aminomethyl)phosphonate degradation: 1, 1
- Polycyclic aromatic hydrocarbon degradation: 1, 1
- Purine and Pyrimidine Biosynthesis: 1, 2
- poly(ribitol phosphate) wall teichoic acid biosynthesis I (B. subtilis): 1, 1
- Cyanoamino acid metabolism: 1, 1
- Teichoic acid biosynthesis: 1, 1
- superpathway of phospholipid biosynthesis I (bacteria): 1, 3
- Peptidoglycan Metabolism: 1, 1
- Lipoic acid metabolism: 1, 1
- superoxide radicals degradation: 1, 3
- Dioxin degradation: 1, 1
- rubber biosynthesis: 1, 1
- Lipids: 1, 2
- heterolactic fermentation: 1, 1
- ATP biosynthesis: 1, 6
- Butanoate metabolism: 1, 13
- superpathway of methylglyoxal degradation: 1, 2
- acetoin degradation: 1, 2
- ophiobolin F biosynthesis: 1, 1
- enterobacterial common antigen biosynthesis: 1, 1
- aerobic respiration I (cytochrome c): 1, 5
- Quinone Biosynthesis: 1, 1
- pyruvate fermentation to hexanol (engineered): 1, 2
- Methionine and cysteine metabolism: 1, 1
- L-valine degradation I: 1, 1
- Valine, leucine, and isoleucine metabolism: 1, 3
- Carbon fixation pathways in prokaryotes: 1, 5
- superpathway of cytosolic glycolysis (plants), pyruvate dehydrogenase and TCA cycle: 1, 2
- Channel-type facilitator: 1, 2
- Styrene degradation: 1, 2
- Nucleotide Metabolism: 1, 1
- superpathway of histidine, purine, and pyrimidine biosynthesis: 1, 2
- Transport, Outer Membrane Porin: 1, 2
- Respiration: 1, 1
- sedoheptulose bisphosphate bypass: 1, 1
- pyruvate fermentation to ethanol II: 1, 2
- superpathway of purine nucleotides de novo biosynthesis II: 1, 1
- Benzoate degradation: 1, 1
- pentose phosphate pathway (oxidative branch) I: 1, 1
- Fatty acid activation: 1, 13
- Alternate Carbon Metabolism: 1, 1
- Fatty acid synthesis: 1, 0
- L-lysine biosynthesis I: 1, 0
- Toluene degradation: 1, 0

Biomass reaction GramNegativeBiomass auto biomass: 35.5403 H2O + 40.1102 ATP + 0.00309647 NAD + 0.00309647 NADP + 0.00309647 CoA + 0.00309647 FAD + 0.00309647 Pyridoxal phosphate + 0.00309647 S-Adenosyl-L-methionine + 0.219088 L-Glutamate + 0.00309647 Heme + 0.00309647 Mn2+ + 0.50987 Glycine + 0.00309647 Zn2+ + 0.427934 L-Alanine + 0.135407 GTP + 0.285438 L-Lysine + 0.200831 L-Aspartate + 0.00309647 GSH + 0.00309647 Sulfate + 0.246697 L-Arginine + 0.0841036 CTP + 0.219088 L-Glutamine + 0.179456 L-Serine + 0.00309647 TPP + 0.00309647 Cu2+ + 0.127801 L-Methionine + 0.0908319 UTP + 0.00309647 Ca2+ + 0.0472019 L-Tryptophan + 0.154519 L-Phenylalanine + 0.120677 L-Tyrosine + 0.0761465 L-Cysteine + 0.00309647 Tetrahydrofolate + 0.00309647 Cl- + 0.375389 L-Leucine + 0.0186817 dATP + 0.00309647 Putrescine + 0.0792636 L-Histidine + 0.184355 L-Proline + 0.200831 L-Asparagine + 0.00309647 Co2+ + 0.352233 L-Valine + 0.211073 L-Threonine + 0.00309647 Calomide + 0.00309647 10-Formyltetrahydrofolate + 0.00309647 K+ + 0.00309647 Riboflavin + 0.0133624 dGTP + 0.00309647 Mg + 0.00309647 Spermidine + 0.241799 L-Isoleucine + 0.00309647 5-Methyltetrahydrofolate + 0.0133624 dCTP + 0.0186817 TTP + 0.00309647 Siroheme + 0.0250106 Bactoprenyl diphosphate + 0.00309647 Fe2+ + 0.00309647 fe3 + 0.00309647 ACP + 0.00309647 2-Demethylmenaquinone 8 + 0.0250106 core oligosaccharide lipid A + 0.00309647 Menaquinone 8 + 0.010648 phosphatidylethanolamine dioctadecanoyl + 0.010648 Phosphatidylglycerol dioctadecanoyl + 0.00309647 Ubiquinone-8 + 0.0250106 Peptidoglycan polymer (n subunits) + 0.010648 Diisoheptadecanoylphosphatidylethanolamine + 0.010648 Dianteisoheptadecanoylphosphatidylethanolamine + 0.010648 Diisoheptadecanoylphosphatidylglycerol + 0.010648 Dianteisoheptadecanoylphosphatidylglycerol + 0.010648 Stearoylcardiolipin (B. subtilis) + 0.010648 Isoheptadecanoylcardiolipin (B. subtilis) + 0.010648 Anteisoheptadecanoylcardiolipin (B. subtilis) + Protein biosynthesis + DNA replication + RNA transcription => 40 ADP + 39.9969 Phosphate + 0.484606 PPi + 40 H+ + 0.00309647 Dimethylbenzimidazole + 0.00309647 Cobinamide + Biomass + 0.00309647 apo-ACP + 0.0250106 Peptidoglycan polymer (n-1 subunits)